Vitamin B12 metabolism in Enterococcus raffinosus DSM 5633
Subsystem of AGORA2 Enterococcus raffinosus DSM 5633, a genome-scale metabolic model of Enterococcus raffinosus DSM 5633, version 2.01. It holds 26 reactions and 14 genes.

1. adenosylcobyric acid synthase (glutamine-hydrolysing) (ADCYRS), EC 6.3.5.10
   Adenosyl cobyrinate diamide + 4 ATP + 4 L-glutamine + 4 H2O -> adenosyl-cobyric acid + 4 ADP + 4 L-glutamate + 4 H+ + 4 phosphate  (cytosol)
   Genes: RV13_RS11225

2. adenosylcobinamide-phosphate synthase (ADCPS1), EC 6.3.1.10
   adenosyl-cobyric acid + 1-Aminopropan-2-ol + ATP -> Adenosyl cobinamide + ADP + H+ + phosphate  (cytosol)
   Genes: RV13_RS11145

3. Adenosyl cobinamide kinase (ADOCBIK), EC 2.7.1.156
   Adenosyl cobinamide + ATP -> Adenosyl cobinamide phosphate + ADP + H+  (cytosol)
   Genes: RV13_RS11250

4. Adenosyl cobinamide phosphate guanyltransferase (ACBIPGT), EC 2.7.1.156
   Adenosyl cobinamide phosphate + GTP + H+ -> Adenosine-GDP-cobinamide + Diphosphate  (cytosol)
   Genes: RV13_RS11250

5. Adenosylcobalamin 5-phosphate synthase (ADOCBLS), EC 3.1.3.73
   Adenosine-GDP-cobinamide + N1-(alpha-D-ribosyl)-5,6-dimethylbenzimidazole -> Adenosylcobalamin + GMP + H+  (cytosol)
   Genes: RV13_RS11255

6. Adenosyl cobinamide kinase (GTP) (ADOCBIK2), EC 2.7.1.156
   Adenosyl cobinamide + GTP -> Adenosyl cobinamide phosphate + GDP + H+  (cytosol)
   Genes: RV13_RS11250

7. Cobinamide adenyltransferase (CBIAT), EC 2.5.1.17
   ATP + Cobinamide + H+ <-> Adenosyl cobinamide + triphosphate(5-)  (cytosol)

8. adenosylcobinamide-phosphate synthase (ADCPS2), EC 6.3.1.10
   adenosyl-cobyric acid + D-1-Aminopropan-2-ol O-phosphate + ATP -> Adenosyl cobinamide phosphate + ADP + H+ + phosphate  (cytosol)
   Genes: RV13_RS11145

9. NADH cobIIalamin oxidoreductase (CBL2D), EC 1.16.1.4
   2 Cob(I)alamin + H+ + NAD+ <-> 2 Cob(II)alamin + NADH  (cytosol)
   Genes: RV13_RS06570

10. precorrin-2 C20-methyltransferase (CPC2MT), EC 2.1.1.130
   S-Adenosyl-L-methionine + cobalt-precorrin 2 -> S-Adenosyl-L-homocysteine + cobalt-precorrin 3 + H+  (cytosol)
   Genes: RV13_RS11200

11. S adenosyl L methionine precorrin 1 C methyltransferase (P1CM)
   S-Adenosyl-L-methionine + Precorrin 1 <-> S-Adenosyl-L-homocysteine + dihydrosirohydrochlorin  (cytosol)
   Genes: RV13_RS11190

12. S adenosyl L methionine uroporphyrinogen III C methyltransferase (UPP3MT3)
   S-Adenosyl-L-methionine + Uroporphyrinogen III <-> S-Adenosyl-L-homocysteine + H+ + Precorrin 1  (cytosol)
   Genes: RV13_RS11190

13. precorrin-2 C20-methyltransferase (PC20M), EC 2.1.1.130
   S-Adenosyl-L-methionine + dihydrosirohydrochlorin -> S-Adenosyl-L-homocysteine + H+ + Precorrin 3 A  (cytosol)
   Genes: RV13_RS11200

14. precorrin-3B C17-methyltransferase (CPC3MT), EC 2.1.1.131
   S-Adenosyl-L-methionine + cobalt-precorrin 3 -> S-Adenosyl-L-homocysteine + cobalt-precorrin 4  (cytosol)
   Genes: RV13_RS11180

15. precorrin-4 C11-methyltransferase (CPC4MT), EC 2.1.1.133
   S-Adenosyl-L-methionine + cobalt-precorrin 4 -> S-Adenosyl-L-homocysteine + cobalt-precorrin 5 + H+  (cytosol)
   Genes: RV13_RS11170

16. precorrin-6A reductase (CPC6R), EC 1.3.1.54
   cobalt-precorrin 6 + H+ + NADPH -> cobalt-dihydro-precorrin 6 + NADP+  (cytosol)
   Genes: RV13_RS11185

17. precorrin-6Y C5,15-methyltransferase (decarboxylating) (CPC6MT), EC 2.1.1.132
   2 S-Adenosyl-L-methionine + cobalt-dihydro-precorrin 6 -> 2 S-Adenosyl-L-homocysteine + CO2 + cobalt-precorrin 8 + H+  (cytosol)
   Genes: RV13_RS11165

18. precorrin-8X methylmutase (CPC8MM), EC 5.4.1.2
   cobalt-precorrin 8 <-> Cobyrinate  (cytosol)
   Genes: RV13_RS11150

19. Oxygen Independent coproporphyrinogen-III oxidase (CPPPGO2), EC 1.3.99.22
   2 S-Adenosyl-L-methionine + Coproporphyrinogen III -> 2 CO2 + 2 5-Deoxyadenosine + 2 L-methionine + Protoporphyrinogen IX  (cytosol)

20. precorrin-3B C17-methyltransferase (PC17M), EC 2.1.1.131
   S-Adenosyl-L-methionine + Precorrin 3B -> S-Adenosyl-L-homocysteine + 3 H+ + Precorrin 4  (cytosol)
   Genes: RV13_RS11180

21. precorrin-4 C11-methyltransferase (PC11M), EC 2.1.1.133
   S-Adenosyl-L-methionine + Precorrin 4 -> S-Adenosyl-L-homocysteine + H+ + Precorrin 5  (cytosol)
   Genes: RV13_RS11170

22. precorrin-6A reductase (PC6AR), EC 1.3.1.54
   H+ + NADPH + Precorrin 6A -> NADP+ + Precorrin 6B  (cytosol)
   Genes: RV13_RS11185

23. precorrin-6Y C5,15-methyltransferase (decarboxylating) (PC6YM), EC 2.1.1.132
   2 S-Adenosyl-L-methionine + Precorrin 6B -> 2 S-Adenosyl-L-homocysteine + CO2 + 2 H+ + Precorrin 8  (cytosol)
   Genes: RV13_RS11165

24. precorrin-8X methylmutase (PC8XM), EC 5.4.1.2
   H+ + Precorrin 8 -> Hydrogenobyrinate  (cytosol)
   Genes: RV13_RS11150

25. alpha-ribazole 5-phosphate phosphatase (RZ5PP), EC 3.1.3.-
   N1-(5-Phospho-alpha-D-ribosyl)-5,6-dimethylbenzimidazole + H2O -> phosphate + N1-(alpha-D-ribosyl)-5,6-dimethylbenzimidazole  (cytosol)
   Genes: RV13_RS11260

26. threonine-phosphate decarboxylase (THRPD), EC 4.1.1.81
   H+ + L-Threonine O-3-phosphate -> D-1-Aminopropan-2-ol O-phosphate + CO2  (cytosol)
   Genes: RV13_RS11130

Genes: RV13_RS11250, RV13_RS11145, RV13_RS11225, RV13_RS11255, RV13_RS06570, RV13_RS11200, RV13_RS11180, RV13_RS11170, RV13_RS11165, RV13_RS11185, RV13_RS11150, RV13_RS11190, RV13_RS11260, RV13_RS11130